# Prodigiosin biosynthesis - Ralstonia pseudosolanacearum FQY_4
KEGG pathway rse00333
Organism: Ralstonia pseudosolanacearum FQY_4 (Prokaryotes > Bacteria > Betaproteobacteria > Ralstonia)
Projected from a reference pathway through KEGG orthologs, so not all of it need apply to this organism.
Class: Metabolism > Biosynthesis of other secondary metabolites

Reactions
(S)-3-Acetyloctanal => 2-Methyl-3-n-amyl-dihydropyrrole. (S)-3-Acetyloctanal + Amino acid <=> 2-Methyl-3-n-amyl-dihydropyrrole + 2-Oxo acid (R11672, EC 2.6.1.-). Catalysed by 3-acetyloctanal aminotransferase: F504_3641.
Malonyl-CoA => Dodecanoyl-[acyl-carrier protein]. Malonyl-CoA + Acetyl-CoA <=> Dodecanoyl-[acyl-carrier protein] (R11671). Catalysed by 3-oxoacyl-[acyl-carrier protein] reductase: F504_459, F504_2303, F504_1020, F504_2143, F504_3973, F504_3747; enoyl-[acyl-carrier protein] reductase I: F504_1199; [acyl-carrier-protein] S-malonyltransferase: F504_1019.
